One subsystem of SRR9206322.asm1 (Gibbons-Lab/2021_microbiome_course_data), a genome-scale metabolic model of an organism or community that the file does not name: 31 reactions and 19 genes.
The model file names no subsystems; reactions are grouped by the subsystem or pathway that their identifiers have in BiGG, VMH, KEGG or MetaCyc, so a group may be only a fragment of its pathway.

1. 4-aminobutyrate transaminase, EC 2.6.1.19
   4-Aminobutanoate + 2-Oxoglutarate → L-Glutamate + Succinic semialdehyde  (cytosol)
   Genes: k141_47_78

2. N-acetylglutamate synthase, EC 2.3.1.1
   Acetyl-CoA + L-Glutamate → N-Acetyl-L-glutamate + CoA + H+  (cytosol)

3. Acetylglutamate kinase, EC 2.7.2.8
   N-Acetyl-L-glutamate + ATP → N-Acetyl-L-glutamyl 5-phosphate + ADP  (cytosol)
   Genes: k141_77_121

4. N-acetyl-g-glutamyl-phosphate reductase, EC 1.2.1.38
   N-Acetyl-L-glutamate 5-semialdehyde + NADP+ + Phosphate ⇌ N-Acetyl-L-glutamyl 5-phosphate + H+ + NADPH  (cytosol)
   Genes: k141_47_77

5. Acetylornithine transaminase, EC 2.6.1.11
   N2-Acetyl-L-ornithine + 2-Oxoglutarate ⇌ N-Acetyl-L-glutamate 5-semialdehyde + L-Glutamate  (cytosol)
   Genes: k141_47_78

6. N-acetylornithine deacetylase
   N-Acetyl-L-glutamate 5-semialdehyde + H2O → Acetate + L-Glutamate 5-semialdehyde  (cytosol)
   Genes: k141_17_36

7. L-glutamate 5-semialdehyde dehydratase (spontaneous)
   L-Glutamate 5-semialdehyde → 1-Pyrroline-5-carboxylate + H2O + H+  (cytosol)
   Genes: none (spontaneous)

8. Pyrroline-5-carboxylate reductase, EC 1.5.1.2
   1-Pyrroline-5-carboxylate + 2 H+ + NADPH → NADP+ + L-Proline  (cytosol)
   Genes: k141_47_79

9. Pyrroline-5-carboxylate reductase(nadh), EC 1.5.1.2, 1.5.99.8
   1-Pyrroline-5-carboxylate + 2 H+ + NADH → NAD+ + L-Proline  (cytosol)
   Genes: k141_47_79

10. Ornithine transaminase, EC 2.6.1.13
   2-Oxoglutarate + Ornithine ⇌ L-Glutamate 5-semialdehyde + L-Glutamate  (cytosol)
   Genes: k141_47_78

11. Glutamate 5-kinase, EC 2.7.2.11
   ATP + L-Glutamate → ADP + L-Glutamate 5-phosphate  (cytosol)
   Genes: k141_1_18 or k141_1_19

12. Glutamate-5-semialdehyde dehydrogenase, EC 1.2.1.41
   L-Glutamate 5-phosphate + H+ + NADPH → L-Glutamate 5-semialdehyde + NADP+ + Phosphate  (cytosol)
   Genes: k141_1_18

13. Glutamate 5 semialdehyde dehydrogenase, EC 1.2.1.41
   L-Glutamate 5-phosphate + H+ + NADH → L-Glutamate 5-semialdehyde + NAD+ + Phosphate  (cytosol)
   Genes: k141_1_18

14. Acetylornithine deacetylase, EC 3.5.1.14, 3.5.1.16
   N2-Acetyl-L-ornithine + H2O → Acetate + Ornithine  (cytosol)
   Genes: k141_17_36

15. Ornithine carbamoyltransferase, EC 2.1.3.3
   Carbamoyl phosphate + Ornithine ⇌ L-Citrulline + H+ + Phosphate  (cytosol)
   Genes: k141_1_17

16. Argininosuccinate synthase, EC 6.3.4.5
   L-Aspartate + ATP + L-Citrulline → AMP + N(omega)-(L-Arginino)succinate + H+ + Diphosphate  (cytosol)
   Genes: k141_1_36 or k141_47_76

17. Argininosuccinate lyase, EC 4.3.2.1
   N(omega)-(L-Arginino)succinate ⇌ L-Arginine + Fumarate  (cytosol)
   Genes: k141_1_36

18. Arginine decarboxylase, EC 4.1.1.19
   L-Arginine + H+ → Agmatine + CO2  (cytosol)
   Genes: k141_77_122

19. L Arginine pyruvate transaminase, EC 2.6.1.84
   L-Arginine + Pyruvate ⇌ 2-Oxoarginine + L-Alanine  (cytosol)
   Genes: k141_1_20

20. Aminopeptidase (pro-gly)
   H2O + L-Prolinylglycine → Glycine + L-Proline  (cytosol)
   Genes: k141_26_103 or k141_43_17

21. Arginine decarboxylase, EC 4.1.1.19
   L-Arginine + H+ → Agmatine + CO2  (periplasm)
   Genes: k141_77_122

22. Carbamoyl-phosphate synthase (glutamine-hydrolysing), EC 6.3.5.5
   2 ATP + L-Glutamine + H2O + Bicarbonate → 2 ADP + Carbamoyl phosphate + L-Glutamate + 2 H+ + Phosphate  (cytosol)
   Genes: k141_12_7 or k141_12_8 or k141_7_75 or (k141_12_7 and k141_12_8)

23. 5-methylthioribose kinase, EC 2.7.1.100
   5-Methylthio-D-ribose + ATP → 5-Methylthio-5-deoxy-D-ribose 1-phosphate + ADP + H+  (cytosol)

24. 5-methylthioribose-1-phosphate isomerase, EC 5.3.1.23
   5-Methylthio-5-deoxy-D-ribose 1-phosphate ⇌ 5-Methylthio-5-deoxy-D-ribulose 1-phosphate  (cytosol)

25. 5-Methylthio-5-deoxy-D-ribulose 1-phosphate dehydratase, EC 4.2.1.109
   5-Methylthio-5-deoxy-D-ribulose 1-phosphate → 2,3-diketo-5-methylthio-1-phosphopentane + H2O  (cytosol)

26. L erythro 4 Hydroxyglutamate2 oxoglutarate aminotransferase, EC 2.6.1.23
   2-Oxoglutarate + L erythro 4 Hydroxyglutamate → 4 Hydroxy 2 oxoglutarate + L-Glutamate  (cytosol)
   Genes: k141_30_26 or k141_34_34

27. L hydroxyproline reductase  NADP, EC 1.5.1.12, 1.5.1.2
   L 1 Pyrroline 3 hydroxy 5 carboxylate + 2 H+ + NADPH ⇌ Trans 4 Hydroxy L proline + NADP+  (cytosol)
   Genes: k141_47_79

28. Trans-4-Hydroxy-L-proline:NAD+ 5-oxidoreductase Arginine and proline metabolism EC:1.5.1.2, EC 1.5.1.12
   Trans 4 Hydroxy L proline + NAD+ ⇌ L 1 Pyrroline 3 hydroxy 5 carboxylate + 2 H+ + NADH  (cytosol)
   Genes: k141_47_79

29. L-1-pyrroline-3-hydroxy-5-carboxylate dehydrogenase, EC 1.2.1.88, 1.5.1.12
   L 1 Pyrroline 3 hydroxy 5 carboxylate + 2 H2O + NAD+ → L erythro 4 Hydroxyglutamate + H+ + NADH  (cytosol)

30. PY5CCR
   L 1 Pyrroline 3 hydroxy 5 carboxylate + NADH + 2 H+ → Trans 4 Hydroxy L proline + NAD+  (cytosol)
   Genes: k141_47_79

31. PY5CCR2
   L 1 Pyrroline 3 hydroxy 5 carboxylate + NADPH + 2 H+ → Trans 4 Hydroxy L proline + NADP+  (cytosol)
   Genes: k141_47_79

Genes: k141_47_78, k141_77_121, k141_17_36, k141_47_77, k141_26_103, k141_43_17, k141_77_122, k141_1_36, k141_47_76, k141_1_20, k141_12_7, k141_12_8, k141_7_75, k141_30_26, k141_34_34, k141_1_18, k141_1_19, k141_47_79, k141_1_17

Subsystem: Arginine and proline metabolism